AGORA2 Blautia hydrogenotrophica DSM 10507: Plant polysaccharide degradation
Organism: Blautia hydrogenotrophica DSM 10507
3 reactions and 2 genes.

1. raffinose hydrolyzing enzyme (RAFH), EC 3.2.1.26
   Water + Raffinose → D-Fructose + Melibiose  (cytosol)
   Genes: 476272.5.peg.1818

2. a-galactosidase (melibiose) (GALS3), EC 3.2.1.22
   Water + Melibiose → D-Galactose + D-glucose  (cytosol)

3. sucrose hydrolyzing enzyme (SUCR), EC 3.2.1.26
   Water + Sucrose → D-Fructose + D-glucose  (cytosol)
   Genes: 476272.5.peg.1860

Genes: 476272.5.peg.1818, 476272.5.peg.1860